Path2Models BMID000000141532: Tryptophan metabolism
Organism: Coxiella burnetii (strain Dugway 5J108-111)
7 reactions and 6 genes.
The model assigns no subsystems; reactions are grouped by the KEGG pathway of their KEGG reaction, so a group may be only a fragment of its pathway. Arrows are two-way because the pipeline did not curate directions.

reaction | equation | compartment | EC | gene rule | PMID
MNXR1863_i: (S)-3-Hydroxybutanoyl-CoA hydro-lyase | H2O + crotonoyl-CoA(4-) ⇌ (S)-3-hydroxybutanoyl-CoA(4-) | intracellular | 4.2.1.-, 4.2.1.116, 4.2.1.17, 4.2.1.55 | CBUD_1487 | -
MNXR2899_i: (S)-3-Hydroxybutanoyl-CoA:NAD+ oxidoreductase | H(+) + NADH(2-) + acetoacetyl-CoA(4-) ⇌ (S)-3-hydroxybutanoyl-CoA(4-) + NAD(+) | intracellular | 1.1.1.157, 1.1.1.211, 1.1.1.35 | CBUD_1487 | -
MNXR103_i: 2-oxoadipate dehydrogenase complex | CoA + 2-oxoadipate(2-) + NAD(+) ⇌ NADH(2-) + CO(2) + glutaryl-CoA(5-) | intracellular | 1.2.1.52, 1.2.4.2, 1.8.1.4, 2.3.1.61 | CBUD_0594 | -
MNXR341_i: Acetyl-CoA:acetyl-CoA C-acetyltransferase | CoA + acetoacetyl-CoA(4-) ⇌ 2 acetyl-CoA(4-) | intracellular | 2.3.1.16, 2.3.1.9 | CBUD_1073 or CBUD_1488 | -
MNXR46091_i: R02670 | 2 H(+) + 2 hydrogen peroxide + 2 superoxide + Cinnavalininate ⇌ 2 3-hydroxyanthranilate + 4 dioxygen | intracellular | 1.11.1.21, 1.11.1.6 | CBUD_1812 | -
MNXR4558_i: R04293 | H2O + quinolinate(2-) ⇌ cis,cis-2-amino-3-(3-oxoprop-1-enyl)but-2-enedioate | intracellular | - | - | -
MNXR6875_i: indole-3-ethanol:NADP+ oxidoreductase | H(+) + indole-3-acetaldehyde + NADPH ⇌ tryptophol + NADP(+) | intracellular | 1.1.1.-, 1.1.1.191, 1.1.1.2 | MetaCyc_GJTP_2038_MONOMER | -

Genes: CBUD_1487, CBUD_1073, CBUD_1488, CBUD_1812, CBUD_0594, MetaCyc_GJTP_2038_MONOMER